Lactobacillus plantarum DOMLa (Tjmoutinho/Lactobacillus): Anthocyanin biosynthesis
Organism: Lactiplantibacillus plantarum DOMLa
6 reactions and 1 gene.
The model file names no subsystems; reactions are grouped by the subsystem or pathway that their identifiers have in BiGG, VMH, KEGG or MetaCyc, so a group may be only a fragment of its pathway.

1. hydroxycinnamoyl-CoA:anthocyanidin 3,5-diglucoside 5-O-glucoside-6'''-O-hydroxycinnamoyltransferase, EC 2.3.1.153
   4-Coumaroyl-CoA + Pelargonin <-> CoA + Pelargonidin 3-O-beta-D-glucoside 5-O-(6-coumaroyl-beta-D-glucoside)  (cytosol)
   Genes: 1300221_._4_._peg_._409

2. hydroxycinnamoyl-CoA:anthocyanidin 3,5-diglucoside 5-O-glucoside-6'''-O-hydroxycinnamoyltransferase, EC 2.3.1.153
   Caffeoyl-CoA + Cyanin <-> CoA + Cyanidin 3-glucoside 5-caffeoylglucoside  (cytosol)
   Genes: 1300221_._4_._peg_._409

3. hydroxycinnamoyl-CoA:anthocyanidin 3,5-diglucoside 5-O-glucoside-6'''-O-hydroxycinnamoyltransferase, EC 2.3.1.153
   Caffeoyl-CoA + Delphin <-> CoA + Delphinidin 3-glucoside 5-caffoyl-glucoside  (cytosol)
   Genes: 1300221_._4_._peg_._409

4. hydroxycinnamoyl-CoA:anthocyanidin 3,5-diglucoside 5-O-glucoside-6'''-O-hydroxycinnamoyltransferase, EC 2.3.1.153
   4-Coumaroyl-CoA + Delphin <-> CoA + Delphinidin 3-O-beta-D-glucoside 5-O-(6-coumaroyl-beta-D-glucoside)  (cytosol)
   Genes: 1300221_._4_._peg_._409

5. hydroxycinnamoyl-CoA:anthocyanidin 3,5-diglucoside 5-O-glucoside-6'''-O-hydroxycinnamoyltransferase, EC 2.3.1.153
   Caffeoyl-CoA + Pelargonin <-> CoA + Pelargonidin 3-glucoside 5-caffeoylglucoside  (cytosol)
   Genes: 1300221_._4_._peg_._409

6. hydroxycinnamoyl-CoA:anthocyanidin 3,5-diglucoside 5-O-glucoside-6'''-O-hydroxycinnamoyltransferase, EC 2.3.1.153
   4-Coumaroyl-CoA + Cyanin <-> CoA + Cyanidin 3-O-beta-D-glucoside 5-O-(6-coumaroyl-beta-D-glucoside)  (cytosol)
   Genes: 1300221_._4_._peg_._409